One subsystem of AGORA2 Helicobacter pylori Hp H 44, a genome-scale metabolic model of Helicobacter pylori Hp H 44, version 2.01: 3 reactions and 4 genes.
Reactions are grouped by the subsystem they have in other AGORA2 strains.

1. Inositol-1, 4, 5-Trisphosphate 3-Kinase
   ATP + 1D-myo-inositol 1,4,5-trisphosphate(6-) => ADP + H+ + 1D-myo-inositol 1,3,4,5-tetrakisphosphate(8-)  (cytoplasm)
   Genes: AYS73_RS01980 or WP_000833875.1

2. myo-Inositol-hexakisphosphate 6-phosphohydrolase
   H2O + myo-inositol hexakisphosphate(12-) <=> myo-inositol 1,3,4,5,6-pentakisphosphate(10-) + phosphate  (cytoplasm)
   Genes: AYS73_RS03465

3. ATP:1-phosphatidyl-1D-myo-inositol-4-phosphate 5-phosphotransferase
   ATP + 1-phosphatidyl-1D-myo-inositol 4-phosphate(3-) <=> ADP + H+ + phosphatidylinositol 4,5-bisphosphate  (cytoplasm)
   Genes: WP_001164290.1

Subsystem: Inositol phosphate metabolism